One subsystem of GCA_009680455.1 (dienerlab/2026_strain_course), a genome-scale metabolic model of an organism or community that the file does not name: 3 reactions and 2 genes.

1. N6-(1,2-dicarboxyethyl)AMP AMP-lyase (fumarate-forming), EC 4.3.2.2
   Adenylosuccinate <=> AMP + Fumarate  (cytosol)
   Genes: WKRD01000013_1_21

2. 1-(5'-Phosphoribosyl)-5-amino-4-(N-succinocarboxamide)-imidazole AMP-lyase, EC 4.3.2.2
   SAICAR <=> H+ + Fumarate + AICAR  (cytosol)
   Genes: WKRD01000013_1_21

3. 1-(5-Phosphoribosyl)-5-amino-4-carboxyimidazole:L-aspartate ligase (ADP-forming), EC 6.3.2.6
   ATP + L-Aspartate + 5'-Phosphoribosyl-4-carboxy-5-aminoimidazole => Phosphate + H+ + ADP + SAICAR  (cytosol)
   Genes: WKRD01000013_1_10

Genes: WKRD01000013_1_21, WKRD01000013_1_10

Subsystem: inosine-5'-phosphate biosynthesis I